One subsystem of AGORA 1.03 Phascolarctobacterium succinatutens YIT 12067, a genome-scale metabolic model of Phascolarctobacterium succinatutens YIT 12067: 8 reactions and 9 genes.

1. Glutamine-Fructose-6-Phosphate Transaminase, EC 2.6.1.16
   D-Fructose 6-phosphate + L-glutamine => D-Glucosamine 6-phosphate + L-glutamate(1-)  (cytosol)
   Genes: 626939.3.peg.1364 or 626939.3.peg.1388

2. UDP-N-Acetylglucosamine Diphosphorylase, EC 2.7.7.23
   N-Acetyl-D-glucosamine 1-phosphate + proton + UTP => Diphosphate + UDP-N-acetyl-alpha-D-glucosamine(2-)  (cytosol)
   Genes: 626939.3.peg.489

3. UDP-N-acetylglucosamine 2-epimerase, EC 5.1.3.14
   UDP-N-acetyl-alpha-D-glucosamine(2-) <=> UDP-N-acetyl-D-mannosamine  (cytosol)
   Genes: 626939.3.peg.501

4. beta-1,4-N-acetylmannosaminyltransferase
   UDP-N-acetyl-D-mannosamine + Undecaprenyl diphospho N-acetyl-glucosamine <=> N-Acetyl-beta-D-mannosaminyl-1,4-N-acetyl-D- glucosaminyldiphosphoundecaprenol + proton + UDP  (cytosol)
   Genes: 626939.3.peg.645

5. UDP-N-acetyl-D-glucosamine 2-epimerase (Hydrolysis), EC 3.2.1.183, 5.1.3.14, 5.1.3.7
   Water + UDP-N-acetyl-alpha-D-glucosamine(2-) <=> N-acetyl-D-mannosamine + proton + UDP  (cytosol)
   Genes: 626939.3.peg.501

6. UDP-N-Acetylglucosamine 4-Epimerase, EC 5.1.3.2, 5.1.3.7
   UDP-N-acetyl-alpha-D-glucosamine(2-) <=> UDP-N-acetyl-D-galactosamine(2-)  (cytosol)
   Genes: 626939.3.peg.1389 or 626939.3.peg.475

7. UDP-N-acetylglucosamine acyltransferase, EC 2.3.1.129
   (R)-3-Hydroxytetradecanoyl-[acyl-carrier protein] + UDP-N-acetyl-alpha-D-glucosamine(2-) <=> acyl carrier protein + UDP-3-O-(3-hydroxytetradecanoyl)-N-acetylglucosamine  (cytosol)
   Genes: 626939.3.peg.538

8. UDP-N-acetylglucosamine 1-carboxyvinyltransferase (EC 2.5.1.7)
   Phosphoenolpyruvate + UDP-N-acetyl-alpha-D-glucosamine(2-) <=> hydrogenphosphate + UDP-N-acetyl-3-O-(1-carboxyvinyl)-D-glucosamine  (cytosol)
   Genes: 626939.3.peg.514

Subsystem: Aminosugar metabolism